One subsystem of Gut microbiome atlas model msp_0956, a genome-scale metabolic model of Fusobacterium sp. clos 1 1 (metagenomic species pangenome msp_0956): 3 reactions.
The model file names no subsystems; reactions are grouped by the subsystem or pathway that their identifiers have in BiGG, VMH, KEGG or MetaCyc, so a group may be only a fragment of its pathway.

1. 4-Nitrophenyl phosphate phosphohydrolase, EC 3.1.3.1, 3.1.3.2, 3.1.3.41
   H2O + 4-Nitrophenyl phosphate -> Phosphate + H+ + PNP  (cytosol)

2. NADPH:p-benzoquinone oxidoreductase, EC 1.6.5.6, 1.6.5.2
   NADPH + H+ + Chinone -> NADP + Quinol  (cytosol)

3. 3-hydroxy-5-oxohexanoyl-CoA:acetate CoA-transferase, EC 2.8.3.8
   Acetyl-CoA + 3-Hydroxy-5-oxohexanoate <-> Acetate + 3-Hydroxy-5-oxohexanoyl-CoA  (cytosol)

Subsystem: Aminobenzoate degradation